AGORA2 Salmonella enterica subsp enterica serovar Enteritidis str 648901 16 16: Vitamin A metabolism
Organism: Salmonella enterica subsp enterica serovar Enteritidis str 648901 16 16
4 reactions and 10 genes.

reaction | equation | compartment | EC | gene rule | PMID
RDH1: Retinol Dehydrogenase (All-Trans) | NAD+ + All-trans-Retinol ⇌ H+ + NADH + All-trans-Retinal | cytosol | 1.1.1.1, 1.1.1.105 | WP_000152558.1 or SEEE1616_RS28145 or SEEE1616_RS33230 or WP_000864924.1 or WP_000645184.1 or SEEE1616_RS45100 | -
RETI1: Retinol Isomerase (11-Cis) | All-trans-Retinol ⇌ 11-cis-retinol | cytosol | 5.2.1.7 | WP_001216335.1 | -
HMR_6671: Long-Chain-Alcohol O-Fatty-Acyltransferase | Palmitoyl-CoA (n-C16:0CoA) + 11-cis-retinol ⇌ 11-Cis-Retinyl-Palmitate + CoA | cytosol | 2.3.1.75, 2.3.1.76, 2.3.1.135 | WP_000086692.1 or WP_000582935.1 or SEEE1616_RS44315 | -
RTNLAT: Acyl-CoA:retinol O-acyltransferase | Acyl coenzyme A + All-trans-Retinol ⇌ Retinyl Ester + CoA + H+ | cytosol | - | WP_000582935.1 or SEEE1616_RS44315 or WP_000086692.1 | -

Genes: WP_000086692.1, WP_000582935.1, SEEE1616_RS44315, WP_000152558.1, SEEE1616_RS28145, SEEE1616_RS33230, WP_000864924.1, WP_000645184.1, SEEE1616_RS45100, WP_001216335.1